SRR9275106.asm1 (Gibbons-Lab/2021_microbiome_course_data): Metabolite Repair
Organism: an organism or community that the file does not name
8 reactions and 2 genes.
The model file names no subsystems; reactions are grouped by the subsystem or pathway that their identifiers have in BiGG, VMH, KEGG or MetaCyc, so a group may be only a fragment of its pathway.

- H2O + NADH -> (R)-NADHX in the cytosol. NADH hydratase, encoded by k141_63_133 (can also be spontaneous).
- Adenosine 5'-(3-{5-[(2S)-5-carbamoyl-2-hydroxy-3,4-dihydropyridin-1-yl]-5-deoxy-?-D-ribofuranosyl} dihydrogen diphosphate) <-> (R)-NADHX in the cytosol. NADHX epimerase, encoded by k141_51_59.
- H2O + NADH -> Adenosine 5'-(3-{5-[(2S)-5-carbamoyl-2-hydroxy-3,4-dihydropyridin-1-yl]-5-deoxy-?-D-ribofuranosyl} dihydrogen diphosphate) in the cytosol. NADH hydratase, encoded by k141_63_133 (can also be spontaneous).
- ADP + Adenosine 5'-(3-{5-[(2S)-5-carbamoyl-2-hydroxy-3,4-dihydropyridin-1-yl]-5-deoxy-?-D-ribofuranosyl} dihydrogen diphosphate) -> AMP + H+ + NADH + Phosphate in the cytosol. NADHX dehydratase, encoded by k141_51_59.
- H2O + NADPH -> (R)-NADPHX in the cytosol. NADPH hydratase, encoded by k141_63_133 (can also be spontaneous).
- (R)-NADPHX <-> (S)-NADPHX in the cytosol. NADPHX epimerase, encoded by k141_51_59.
- ADP + (S)-NADPHX -> AMP + H+ + NADPH + Phosphate in the cytosol. NADPHX dehydratase, encoded by k141_51_59.
- H2O + NADPH -> (S)-NADPHX in the cytosol. NADPH hydratase, encoded by k141_63_133 (can also be spontaneous).

Genes: k141_63_133, k141_51_59